One subsystem of Path2Models BMID000000142648, a genome-scale metabolic model of Fibrobacter succinogenes (strain ATCC 19169 / S85): 10 reactions and 6 genes.
The model assigns no subsystems; reactions are grouped by the KEGG pathway of their KEGG reaction, so a group may be only a fragment of its pathway. Arrows are two-way because the pipeline did not curate directions.

- H(+) + pyridoxamine 5'-phosphate(1-) + ADP <=> ATP + pyridoxaminium(1+) in the intracellular. ATP:pyridoxal 5'-phosphotransferase (EC 2.7.1.35), encoded by FSU_1819.
- H2O + pyridoxamine 5'-phosphate(1-) <=> pyridoxaminium(1+) + phosphate in the intracellular. pyridoxamine-5'-phosphate phosphohydrolase (EC 3.1.3.74), encoded by FSU_1819.
- H(+) + pyridoxine 5'-phosphate(2-) + ADP <=> ATP + pyridoxine in the intracellular. ATP:pyridoxine 5'-phosphotransferase (EC 2.7.1.-, 2.7.1.35), encoded by FSU_1819.
- H2O + pyridoxine 5'-phosphate(2-) <=> pyridoxine + phosphate in the intracellular. pyridoxine-5'-phosphate phosphohydrolase (EC 3.1.3.74), encoded by FSU_1819.
- H2O + 4-(phosphonooxy)-L-threonine <=> 4-hydroxy-L-threonine + phosphate in the intracellular. O-Phospho-4-hydroxy-L-threonine phospho-lyase (adding water) (EC 4.2.3.1), encoded by FSU_1158.
- 2-oxoglutarate + 4-(phosphonooxy)-L-threonine <=> (R)-3-hydroxy-2-oxo-4-(phosphonatoooxy)butanoate + L-glutamate in the intracellular. O-Phospho-4-hydroxy-L-threonine:2-oxoglutarate aminotransferase (EC 2.6.1.52), encoded by FSU_1007.
- H(+) + pyridoxal 5'-phosphate + 3 H2O + L-glutamate + phosphate <=> D-ribulose 5-phosphate(2-) + L-glutamine zwitterion + D-glyceraldehyde 3-phosphate in the intracellular. Pyridoxal 5-phosphate synthase (EC 4.3.3.6), encoded by FSU_0682 or FSU_0681.
- H(+) + 2 H2O + pyridoxine 5'-phosphate(2-) + phosphate <=> 3-ammonio-2-oxopropyl phosphate(1-) + 1-deoxy-D-xylulose 5-phosphate(2-) in the intracellular. pyridoxine 5'-phosphate synthase (EC 2.6.99.2), encoded by FSU_1107.
- H(+) + pyridoxal 5'-phosphate + ADP <=> ATP + pyridoxal in the intracellular. ATP:pyridoxal 5'-phosphotransferase (EC 2.7.1.35), encoded by FSU_1819.
- pyridoxal + phosphate <=> pyridoxal 5'-phosphate + H2O in the intracellular. pyridoxal-5'-phosphate phosphohydrolase (EC 3.1.3.74), encoded by FSU_1819.

Genes: FSU_0682, FSU_0681, FSU_1819, FSU_1158, FSU_1007, FSU_1107

Subsystem: Vitamin B6 metabolism